Citrate cycle (TCA cycle) - Candidatus Karelsulcia muelleri SMDSEM
KEGG pathway sms00020
Organism: Candidatus Karelsulcia muelleri SMDSEM (Prokaryotes > Bacteria > Bacteroidota > Karelsulcia)
Genes are placed on KEGG's reference pathway by orthology. The organism may not use every step.
Class: Metabolism > Carbohydrate metabolism

Pyruvate oxidation, pyruvate => acetyl-CoA (module M00307, complete in this genome)
Step 1: Pyruvate + Thiamin diphosphate => 2-(alpha-Hydroxyethyl)thiamine diphosphate. Pyruvate + Thiamin diphosphate <=> 2-(alpha-Hydroxyethyl)thiamine diphosphate + CO2 (R00014, EC 1.2.4.1). Catalysed by pyruvate dehydrogenase E1 component subunit alpha: acoA (SMDSEM_265); pyruvate dehydrogenase E1 component subunit beta: acoB (SMDSEM_222).
Step 2: 2-(alpha-Hydroxyethyl)thiamine diphosphate + Enzyme N6-(lipoyl)lysine <=> [Dihydrolipoyllysine-residue acetyltransferase] S-acetyldihydrolipoyllysine + Thiamin diphosphate (R03270, EC 1.2.4.1). Catalysed by pyruvate dehydrogenase E1 component subunit alpha: acoA; pyruvate dehydrogenase E1 component subunit beta: acoB.
Step 3: [Dihydrolipoyllysine-residue acetyltransferase] S-acetyldihydrolipoyllysine <=> Acetyl-CoA + Enzyme N6-(dihydrolipoyl)lysine. Acetyl-CoA + Enzyme N6-(dihydrolipoyl)lysine <=> CoA + [Dihydrolipoyllysine-residue acetyltransferase] S-acetyldihydrolipoyllysine (R02569, EC 2.3.1.12). Catalysed by pyruvate dehydrogenase E2 component (dihydrolipoyllysine-residue acetyltransferase): aceF (SMDSEM_266).
* Alternative to steps 1-3: Pyruvate => Acetyl-CoA. Pyruvate + CoA + NAD+ <=> Acetyl-CoA + CO2 + NADH + H+ (R00209, EC 1.2.1.104). Catalysed by pyruvate dehydrogenase E1 component subunit alpha: acoA; pyruvate dehydrogenase E1 component subunit beta: acoB; dihydrolipoyl dehydrogenase: lpdA (SMDSEM_108), lpdA (SMDSEM_186); pyruvate dehydrogenase E2 component (dihydrolipoyllysine-residue acetyltransferase): aceF.
Step 4: Enzyme N6-(dihydrolipoyl)lysine <=> Enzyme N6-(lipoyl)lysine. Enzyme N6-(dihydrolipoyl)lysine + NAD+ <=> Enzyme N6-(lipoyl)lysine + NADH + H+ (R07618, EC 1.8.1.4). Catalysed by dihydrolipoyl dehydrogenase: lpdA.

Citrate cycle, second carbon oxidation, 2-oxoglutarate => oxaloacetate (module M00011, partly present)
Step 1: 2-Oxoglutarate + Enzyme N6-(lipoyl)lysine => [Dihydrolipoyllysine-residue succinyltransferase] S-succinyldihydrolipoyllysine. 2-Oxoglutarate + Thiamin diphosphate <=> 3-Carboxy-1-hydroxypropyl-ThPP + CO2 (R00621, EC 1.2.4.2). Catalysed by 2-oxoglutarate dehydrogenase E1 component: sucA (SMDSEM_191). Then: 3-Carboxy-1-hydroxypropyl-ThPP + Enzyme N6-(lipoyl)lysine <=> [Dihydrolipoyllysine-residue succinyltransferase] S-succinyldihydrolipoyllysine + Thiamin diphosphate (R03316, EC 1.2.4.2). Catalysed by 2-oxoglutarate dehydrogenase E1 component: sucA. Alternatively: 2-Oxoglutarate + Enzyme N6-(lipoyl)lysine <=> [Dihydrolipoyllysine-residue succinyltransferase] S-succinyldihydrolipoyllysine + CO2 (R01700, EC 1.2.4.2). Catalysed by 2-oxoglutarate dehydrogenase E1 component: sucA.
Step 2: [Dihydrolipoyllysine-residue succinyltransferase] S-succinyldihydrolipoyllysine <=> Succinyl-CoA + Enzyme N6-(dihydrolipoyl)lysine. Succinyl-CoA + Enzyme N6-(dihydrolipoyl)lysine <=> CoA + [Dihydrolipoyllysine-residue succinyltransferase] S-succinyldihydrolipoyllysine (R02570, EC 2.3.1.61). Catalysed by 2-oxoglutarate dehydrogenase E2 component (dihydrolipoamide succinyltransferase): sucB (SMDSEM_192).
Step 3: Enzyme N6-(dihydrolipoyl)lysine <=> Enzyme N6-(lipoyl)lysine. Reaction R07618 (lpdA), as in step 4 of module M00307.
Step 4: Succinyl-CoA <=> Succinate. ATP + Succinate + CoA <=> ADP + Orthophosphate + Succinyl-CoA (R00405, EC 6.2.1.5). Catalysed by succinyl-CoA synthetase alpha subunit: sucD (SMDSEM_161); succinyl-CoA synthetase beta subunit: sucC (SMDSEM_084).
Step 5: Succinate <=> Fumarate. Reaction R02164. No gene is listed for this step.
Step 6: Fumarate <=> (S)-Malate. (S)-Malate <=> Fumarate + H2O (R01082, EC 4.2.1.2). Catalysed by fumarate hydratase, class II: fumC (SMDSEM_002).
Step 7: (S)-Malate => Oxaloacetate. Reaction R00342 or R00361. No gene is listed for this step.

Modules complete in this genome
* Pyruvate oxidation, pyruvate => acetyl-CoA (M00307)
